Path2Models BMID000000140973: Steroid degradation
Organism: Allochromatium vinosum (strain ATCC 17899 / DSM 180 / NBRC 103801 / D)
6 reactions.
The model assigns no subsystems; reactions are grouped by the KEGG pathway of their KEGG reaction, so a group may be only a fragment of its pathway. Arrows are two-way because the pipeline did not curate directions.

reaction | equation | compartment | EC | gene rule | PMID
4,5:9,10-diseco-3-hydroxy-5,9,17-trioxoandrosta-1(10),2-diene-4-oate hydrolase ( (2Z,4Z)-2-hydroxyhexa-2,4-dienoate-forming) | H2O + 3-Hydroxy-5,9,17-trioxo-4,5:9,10-disecoandrosta-1(10),2-dien-4-oate <=> H(+) + 2-Hydroxy-cis-hex-2,4-dienoate + 9,17-dioxo-1,2,3,4,10,19-hexanorandrostan-5-oate | intracellular | 3.7.1.17 | - | -
3,4-Dihydroxy-9,10-secoandrosta-1,3,5(10)-triene-9,17-dione:oxygen 4,5-oxidoreductase (decyclizing) | H(+) + 3-Hydroxy-5,9,17-trioxo-4,5:9,10-disecoandrosta-1(10),2-dien-4-oate <=> 3,4-dihydroxy-9,10-secoandrosta-1,3,5(10)-triene-9,17-dione + dioxygen | intracellular | 1.13.11.25 | - | -
3-hydroxy-9,10-secoandrosta-1,3,5(10)-triene-9,17-dione,FMNH2:oxygen oxidoreductase | H(+) + H2O + 3,4-dihydroxy-9,10-secoandrosta-1,3,5(10)-triene-9,17-dione + flavin mononucleotide <=> FMNH2 + dioxygen + 3-hydroxy-9,10-secoandrosta-1,3,5(10)-triene-9,17-dione | intracellular | 1.14.14.12 | - | -
R09885 | 3-hydroxy-9,10-secoandrosta-1,3,5(10)-triene-9,17-dione <=> 9alpha-hydroxyandrosta-1,4-diene-3,17-dione | intracellular | - | - | -
androsta-1,4-diene-3,17-dione,NADH:oxygen oxidoreductase (9alpha-hydroxylating) | H2O + 9alpha-hydroxyandrosta-1,4-diene-3,17-dione + NAD(+) <=> H(+) + NADH(2-) + androsta-1,4-diene-3,17-dione + dioxygen | intracellular | 1.14.13.142 | - | -
androstenedione:acceptor Delta1-oxidoreductase | androstenedione + an oxidized electron acceptor <=> AH2 + androsta-1,4-diene-3,17-dione | intracellular | 1.3.99.4 | - | -